Path2Models BMID000000142294: Butanoate metabolism
Organism: Methanolobus psychrophilus R15
8 reactions and 14 genes.
The model assigns no subsystems; reactions are grouped by the KEGG pathway of their KEGG reaction, so a group may be only a fragment of its pathway. Arrows are two-way because the pipeline did not curate directions.

reaction | equation | compartment | EC | gene rule | PMID
MNXR2982_i: acetyl-CoA:acetoacetyl-CoA C-acetyltransferase (thioester-hydrolysing, carboxymethyl-forming) | H(+) + CoA + (3S)-3-hydroxy-3-methylglutaryl-CoA(5-) ⇌ acetoacetyl-CoA(4-) + H2O + acetyl-CoA(4-) | intracellular | 2.3.3.10, 4.1.3.5 | Mpsy_1638 | -
MNXR341_i: Acetyl-CoA:acetyl-CoA C-acetyltransferase | CoA + acetoacetyl-CoA(4-) ⇌ 2 acetyl-CoA(4-) | intracellular | 2.3.1.16, 2.3.1.9 | Mpsy_1639 | -
MNXR56605_i: pyruvate:ferredoxin 2-oxidoreductase (CoA-acetylating) | H(+) + CO(2) + reduced ferredoxin + acetyl-CoA(4-) ⇌ CoA + oxidized ferredoxin + pyruvate | intracellular | 1.2.7.-, 1.2.7.1 | Mpsy_1764 or Mpsy_1765 or Mpsy_1766 or Mpsy_1767 or Mpsy_1813 | -
MNXR392_i: pyruvate:pyruvate acetaldehydetransferase (decarboxylating) | H(+) + 2 pyruvate ⇌ CO(2) + 2-acetyllactate | intracellular | 2.2.1.6, 4.1.3.18 | Mpsy_0437 or Mpsy_0754 or Mpsy_0755 or Mpsy_1667 | -
MNXR391_i: 2-Acetolactate carboxy-lyase | H(+) + 2-acetyllactate ⇌ CO(2) + (R)-acetoin | intracellular | 4.1.1.5 | Mpsy_0051 | -
MNXR4175_i: Acetyl-CoA:formate C-acetyltransferase | CoA + pyruvate ⇌ acetyl-CoA(4-) + formate | intracellular | 1.97.1.4, 2.3.1.54 | Mpsy_1764 or Mpsy_1765 or Mpsy_1766 or Mpsy_1767 or Mpsy_1813 | -
MNXR4909_i: Succinate-semialdehyde:NAD+ oxidoreductase | 2 H(+) + NADH(2-) + succinate(2-) ⇌ 4-oxobutanoate + H2O + NAD(+) | intracellular | 1.2.1.16, 1.2.1.24 | Mpsy_1659 or Mpsy_1666 | -
MNXR4910_i: Succinate-semialdehyde:NADP+ oxidoreductase | 2 H(+) + succinate(2-) + NADPH ⇌ 4-oxobutanoate + H2O + NADP(+) | intracellular | 1.2.1.16, 1.2.1.79 | Mpsy_1659 or Mpsy_1666 | -